Pantothenate and CoA biosynthesis in Lacticaseibacillus paracasei subsp. paracasei Lpp22
Subsystem of Lactobacillus paracasei subsp. paracasei Lpp22 (Tjmoutinho/Lactobacillus), a genome-scale metabolic model of Lacticaseibacillus paracasei subsp. paracasei Lpp22. It holds 11 reactions and 7 genes.
The model file names no subsystems; reactions are grouped by the subsystem or pathway that their identifiers have in BiGG, VMH, KEGG or MetaCyc, so a group may be only a fragment of its pathway.

- CoA + apo-ACP <=> Adenosine 3-5-bisphosphate + ACP in the cytosol. CoA:apo-[acyl-carrier-protein] pantetheinephosphotransferase (EC 2.7.8.-, 2.7.8.7), encoded by 1256221_._3_._peg_._2158.
- ATP + PAN <=> ADP + H+ + 4-phosphopantothenate in the cytosol. ATP:pantothenate 4'-phosphotransferase (EC 2.7.1.33), encoded by 1256221_._3_._peg_._617 or 1256221_._3_._peg_._617.
- CTP + L-Cysteine + 4-phosphopantothenate => PPi + CMP + 2 H+ + (R)-4'-Phosphopantothenoyl-L-cysteine in the cytosol. (R)-4'-Phosphopantothenate:L-cysteine ligase (EC 6.3.2.5), encoded by 1256221_._3_._peg_._1137.
- ATP + N-Pantothenoylcysteine <=> ADP + H+ + (R)-4'-Phosphopantothenoyl-L-cysteine in the cytosol. ATP:pantothenate 4'-phosphotransferase (EC 2.7.1.33), encoded by 1256221_._3_._peg_._617.
- H+ + (R)-4'-Phosphopantothenoyl-L-cysteine => CO2 + Phosphopantetheine in the cytosol. N-[(R)-4'-Phosphopantothenoyl]-L-cysteine carboxy-lyase (EC 4.1.1.36), encoded by 1256221_._3_._peg_._1137 and 1256221_._3_._peg_._1137.
- ATP + Phosphopantetheine <=> PPi + Dephospho-CoA in the cytosol. ATP:pantetheine-4'-phosphate adenylyltransferase (EC 2.7.7.3), encoded by 1256221_._3_._peg_._1021.
- ATP + Dephospho-CoA => ADP + CoA + H+ in the cytosol. ATP:dephospho-CoA 3'-phosphotransferase (EC 2.7.1.24), encoded by 1256221_._3_._peg_._121.
- ATP + Pantetheine <=> ADP + H+ + Phosphopantetheine in the cytosol. ATP:pantothenate 4'-phosphotransferase (EC 2.7.1.33, 2.7.1.34), encoded by 1256221_._3_._peg_._617.
- ATP + L-Cysteine + 4-phosphopantothenate => PPi + AMP + 2 H+ + (R)-4'-Phosphopantothenoyl-L-cysteine in the cytosol. (R)-4'-Phosphopantothenate:L-cysteine ligase (EC 6.3.2.5, 6.3.2.51), encoded by 1256221_._3_._peg_._1137.
- NADP + Pantoate <=> NADPH + H+ + 2-Dehydropantoate in the cytosol. (R)-Pantoate:NADP+ 2-oxidoreductase (EC 1.1.1.169), encoded by 1256221_._3_._peg_._898 or 1256221_._3_._peg_._898.
- H2O + 3-Methyl-2-oxobutanoate + 5-10-Methylenetetrahydrofolate <=> Tetrahydrofolate + 2-Dehydropantoate in the cytosol. 5,10-Methylenetetrahydrofolate:3-methyl-2-oxobutanoate hydroxymethyltransferase (EC 2.1.2.11), encoded by 1256221_._3_._peg_._79.